Purine synthesis in Salmonella enterica subsp enterica serovar Enteritidis str 77 0424
Subsystem of AGORA2 Salmonella enterica subsp enterica serovar Enteritidis str 77 0424, a genome-scale metabolic model of Salmonella enterica subsp enterica serovar Enteritidis str 77 0424, version 2.01. It holds 13 reactions and 12 genes.

reaction | equation | compartment | EC | gene rule | PMID
ADSL1r: adenylsuccinate lyase | N6-(1,2-Dicarboxyethyl)-AMP <-> AMP + Fumarate | cytosol | 4.3.2.2 | SEEE0424_RS40400 | -
ADSL2r: adenylosuccinate lyase | (S)-2-[5-Amino-1-(5-phospho-D-ribosyl)imidazole-4-carboxamido]succinate <-> 5-Amino-1-(5-Phospho-D-ribosyl)imidazole-4-carboxamide + Fumarate | cytosol | 4.3.2.2 | SEEE0424_RS40400 | -
AICART: Phosphoribosylaminoimidazolecarboxamide Formyltransferase | 10-Formyltetrahydrofolate + 5-Amino-1-(5-Phospho-D-ribosyl)imidazole-4-carboxamide <-> 5-Formamido-1-(5-phospho-D-ribosyl)imidazole-4-carboxamide + 5,6,7,8-Tetrahydrofolate | cytosol | 2.1.2.3 | 891411.3.2008_12.peg | -
IMPC: IMP Cyclohydrolase | Water + IMP <-> 5-Formamido-1-(5-phospho-D-ribosyl)imidazole-4-carboxamide | cytosol | 2.1.2.3, 3.5.4.10 | 891411.3.2008_12.peg | -
GLUPRT: Glutamine Phosphoribosyldiphosphate Amidotransferase | L-glutamine + Water + 5-Phospho-alpha-D-ribose 1-diphosphate -> L-glutamate + Diphosphate + 5-Phospho-beta-D-ribosylamine | cytosol | 2.4.2.14 | 891411.3.1334.peg | -
PRAGS: phosphoribosylglycinamide synthetase | ATP + Glycine + 5-Phospho-beta-D-ribosylamine -> ADP + N1-(5-Phospho-D-ribosyl)glycinamide + proton + hydrogenphosphate | cytosol | 6.3.4.13 | 891411.3.2007.peg | -
GARFTi: phosphoribosylglycinamide formyltransferase, irreversible | 10-Formyltetrahydrofolate + N1-(5-Phospho-D-ribosyl)glycinamide -> N2-Formyl-N1-(5-phospho-D-ribosyl)glycinamide + proton + 5,6,7,8-Tetrahydrofolate | cytosol | 2.1.2.2 | 891411.3.1188_3.peg or 891411.3.500_4.peg | -
PRFGS: Phosphoribosylformylglycinamidine Synthase | ATP + N2-Formyl-N1-(5-phospho-D-ribosyl)glycinamide + L-glutamine + Water -> ADP + 2-(Formamido)-N1-(5-phospho-D-ribosyl)acetamidine + L-glutamate + proton + hydrogenphosphate | cytosol | 6.3.5.3 | 891411.3.2726_5_6.peg or 891411.3.2726_5_6.peg | -
PRAIS: phosphoribosylaminoimidazole synthase | ATP + 2-(Formamido)-N1-(5-phospho-D-ribosyl)acetamidine -> ADP + 5-amino-1-(5-phospho-D-ribosyl)imidazole + 2 proton + hydrogenphosphate | cytosol | 6.3.3.1 | 891411.3.1189_8.peg | -
AIRC4: Phosphoribosylaminoimidazole carboxylase | 5-amino-1-(5-phospho-D-ribosyl)imidazole + ATP + Bicarbonate -> 5-amino-1-(5-phospho-D-ribosyl)imidazole-4-carboxylate + ADP + proton + hydrogenphosphate | cytosol | 4.1.1.21 | 891411.3.2417_15.peg | -
PRASCSi: phosphoribosylaminoimidazolesuccinocarboxamide synthase | 5-amino-1-(5-phospho-D-ribosyl)imidazole-4-carboxylate + L-aspartate + ATP -> (S)-2-[5-Amino-1-(5-phospho-D-ribosyl)imidazole-4-carboxamido]succinate + ADP + proton + hydrogenphosphate | cytosol | 6.3.2.6 | 891411.3.1204_10.peg | -
GART: GAR transformylase-T | ATP + Formate + N1-(5-Phospho-D-ribosyl)glycinamide -> ADP + N2-Formyl-N1-(5-phospho-D-ribosyl)glycinamide + proton + hydrogenphosphate | cytosol | 2.1.2.- | SEEE0424_RS26285 | -
INSK: Insosine Kinase | ATP + Inosine -> ADP + proton + IMP | cytosol | 2.7.1.73 | SEEE0424_RS35330 | -

Genes: SEEE0424_RS40400, 891411.3.2008_12.peg, 891411.3.2417_15.peg, 891411.3.1188_3.peg, 891411.3.500_4.peg, SEEE0424_RS26285, 891411.3.1334.peg, SEEE0424_RS35330, 891411.3.2007.peg, 891411.3.1189_8.peg, 891411.3.1204_10.peg, 891411.3.2726_5_6.peg